1496.2549.PATRIC.KEGGprot.bhi (csbl/cdifficile_diet_interactions): Vitamin B6 metabolism
Organism: an organism or community that the file does not name
10 reactions and 5 genes.
The model file names no subsystems; reactions are grouped by the subsystem or pathway that their identifiers have in BiGG, VMH, KEGG or MetaCyc, so a group may be only a fragment of its pathway.
Gene identifiers with a prefix, such as cdc:CD196_1982, appear to be sequence matches in KEGG and can belong to other species.

reaction | equation | compartment | EC | gene rule | PMID
O-Phospho-4-hydroxy-L-threonine phospho-lyase (adding water) | 4-(Phosphonooxy)-threonine + H2O => 4-Hydroxy-L-threonine + Phosphate | cytosol | 4.2.3.1 | cdc:CD196_1982 or bcg:BCG9842_B3356 | -
2.7.1.35 (Plastidal) | Pyridoxol + ATP <=> Pyridoxine phosphate + ADP + H+ | cytosol | 2.7.1.-, 2.7.1.35 | cdf:CD630_13530 | -
1.4.3.5 (Plastidal) | O2 + Pyridoxine phosphate => Pyridoxal phosphate + H2O2 | cytosol | 1.4.3.5 | metz:METMT2_0748 | -
Rxnbwi-11.D | Pyridoxal + ATP <=> Pyridoxal phosphate + ADP + H+ | cytosol | 2.7.1.35 | cdf:CD630_13530 | -
2.7.1.35 (Plastidal) | PM + ATP <=> Pyridoxamine phosphate + ADP + H+ | cytosol | 2.7.1.35 | cdf:CD630_13530 | -
1.4.3.5 (Plastidal) | H2O + O2 + Pyridoxamine phosphate => NH3 + Pyridoxal phosphate + H2O2 | cytosol | 1.4.3.5 | metz:METMT2_0748 | -
Pyridoxine:oxygen oxidoreductase (deaminating) | O2 + Pyridoxol => H2O2 + Pyridoxal | cytosol | 1.1.3.12, 1.4.3.5 | metz:METMT2_0748 | -
Pyridoxamine:oxygen oxidoreductase (deaminating) | PM + H2O + O2 => NH3 + H2O2 + Pyridoxal | cytosol | 1.4.3.5 | metz:METMT2_0748 | -
NAD-dependent threonine 4-phosphate dehydrogenase | NAD + 4-(Phosphonooxy)-threonine <=> 2-Amino-3-oxo-4-phosphonooxybutyrate + NADH + H+ | cytosol | 1.1.1.262 | rhj:HZY79_12550 | -
rxn05116 | H+ + 2-Amino-3-oxo-4-phosphonooxybutyrate => 3-Amino-2-oxopropyl phosphate + CO2 | cytosol | - | rhj:HZY79_12550 | -